One subsystem of SRR9275011.asm1 (Gibbons-Lab/2021_microbiome_course_data), a genome-scale metabolic model of an organism or community that the file does not name: 3 reactions and 2 genes.
The model file names no subsystems; reactions are grouped by the subsystem or pathway that their identifiers have in BiGG, VMH, KEGG or MetaCyc, so a group may be only a fragment of its pathway.

- N-Acetyl-D-glucosamine 1-phosphate + UTP + H+ => Diphosphate + UDP-N-acetyl-D-glucosamine in the cytosol. UDP-N-acetylglucosamine diphosphorylase, encoded by k141_68_33.
- Phosphoenolpyruvate + UDP-N-acetyl-D-glucosamine => Phosphate + UDP-N-acetyl-3-O-(1-carboxyvinyl)-D-glucosamine in the cytosol. UDP-N-acetylglucosamine 1-carboxyvinyltransferase, encoded by k141_30_26.
- Undecaprenyl-diphospho-N-acetylmuramoyl-L-alanyl-gamma-D-glutamyl-L-lysyl-D-alanyl-D-alanine + UDP-N-acetyl-D-glucosamine <=> Undecaprenyl-diphospho-N-acetylmuramoyl-(N-acetylglucosamine)-L-alanyl-gamma-D-glutamyl-L-lysyl-D-alanyl-D-alanine + UDP + H+ in the cytosol. UDP-N-acetylglucosamine-N-acetylmuramyl-(pentapeptide)pyrophosphoryl-undecaprenol N-acetylglucosamine transferase, no gene assigned.

Genes: k141_30_26, k141_68_33

Subsystem: Cell Wall/Membrane/Envelope Metabolism